Odoribacter_splanchnicus_1651_6_DSM_20712 (opencobra/cobratoolbox): Vitamin B12 metabolism
Organism: Odoribacter splanchnicus
28 reactions and 16 genes.

- ATP + Cobinamide + proton <=> Adenosyl cobinamide + triphosphate(5-) in the cytosol. Cobinamide adenyltransferase (EC 2.5.1.17), encoded by 709991.5.peg.2182 or (709991.5.peg.2618 or 709991.5.peg.2085).
- Adenosyl cobinamide + ATP => Adenosyl cobinamide phosphate + ADP + proton in the cytosol. Adenosyl cobinamide kinase (EC 2.7.1.156), encoded by 709991.5.peg.2634.
- Adenosyl cobinamide phosphate + GTP + proton => Adenosine-GDP-cobinamide + Diphosphate in the cytosol. Adenosyl cobinamide phosphate guanyltransferase (EC 2.7.7.62), encoded by 709991.5.peg.2634.
- Adenosine-GDP-cobinamide + N1-(alpha-D-ribosyl)-5,6-dimethylbenzimidazole => Adenosylcobalamin + GMP + proton in the cytosol. Adenosylcobalamin 5-phosphate synthase (EC 2.7.8.26), encoded by 709991.5.peg.2636.
- ATP + Cob(I)alamin + proton <=> Adenosylcobalamin + triphosphate(5-) in the cytosol. cob(I)alamin adenosyltransferase (EC 2.5.1.17), encoded by 709991.5.peg.2182 or (709991.5.peg.2618 or 709991.5.peg.2085).
- Adenosyl cobinamide + GTP => Adenosyl cobinamide phosphate + GDP + proton in the cytosol. Adenosyl cobinamide kinase (GTP), encoded by 709991.5.peg.2634.
- ATP + Cob(I)yrinate a,c diamide + proton => Adenosyl cobyrinate diamide + triphosphate(5-) in the cytosol. cob(I)yrinic acid a,c-diamide adenosyltransferase (EC 2.5.1.17), encoded by 709991.5.peg.2182 or (709991.5.peg.2618 or 709991.5.peg.2085).
- Adenosyl cobyrinate diamide + 4 ATP + 4 L-glutamine + 4 Water => adenosyl-cobyric acid + 4 ADP + 4 L-glutamate(1-) + 4 proton + 4 hydrogenphosphate in the cytosol. adenosylcobyric acid synthase (glutamine-hydrolysing) (EC 6.3.5.10), encoded by 709991.5.peg.2617.
- adenosyl-cobyric acid + 1-Aminopropan-2-ol + ATP => Adenosyl cobinamide + ADP + proton + hydrogenphosphate in the cytosol. adenosylcobinamide-phosphate synthase (EC 6.3.1.10), encoded by 709991.5.peg.2615.
- adenosyl-cobyric acid + D-1-Aminopropan-2-ol O-phosphate + ATP => Adenosyl cobinamide phosphate + ADP + proton + hydrogenphosphate in the cytosol. adenosylcobinamide-phosphate synthase (EC 6.3.1.10), encoded by 709991.5.peg.2615.
- S-Adenosyl-L-methionine + Precorrin 3B => S-Adenosyl-L-homocysteine + 3 proton + Precorrin 4 in the cytosol. precorrin-3B C17-methyltransferase (EC 2.1.1.131), encoded by 709991.5.peg.2590.
- S-Adenosyl-L-methionine + Precorrin 4 => S-Adenosyl-L-homocysteine + proton + Precorrin 5 in the cytosol. precorrin-4 C11-methyltransferase (EC 2.1.1.133), encoded by 709991.5.peg.2585.
- S-Adenosyl-L-methionine + dihydrosirohydrochlorin => S-Adenosyl-L-homocysteine + proton + Precorrin 3 A in the cytosol. precorrin-2 C20-methyltransferase (EC 2.1.1.130), encoded by 709991.5.peg.2569.
- proton + Nicotinamide adenine dinucleotide phosphate - reduced + Precorrin 6A => Nicotinamide adenine dinucleotide phosphate + Precorrin 6B in the cytosol. precorrin-6A reductase (EC 1.3.1.54), encoded by 709991.5.peg.2583.
- 2 S-Adenosyl-L-methionine + Precorrin 6B => 2 S-Adenosyl-L-homocysteine + carbon dioxide + 2 proton + Precorrin 8 in the cytosol. precorrin-6Y C5,15-methyltransferase (decarboxylating) (EC 2.1.1.132), encoded by 709991.5.peg.2588 or 709991.5.peg.2588.
- proton + Precorrin 8 => Hydrogenobyrinate in the cytosol. precorrin-8X methylmutase (EC 5.4.99.61), encoded by 709991.5.peg.2590.
- 2 ATP + 2 L-glutamine + Water + Hydrogenobyrinate => 2 ADP + 2 L-glutamate(1-) + proton + Hydrogenobyrinate a,c diamide + Diphosphate in the cytosol. Hydrogenobyrinate  <=> Hydrogenobyrinate a,c diamide, encoded by 709991.5.peg.2614.
- N1-(5-Phospho-alpha-D-ribosyl)-5,6-dimethylbenzimidazole + Water => hydrogenphosphate + N1-(alpha-D-ribosyl)-5,6-dimethylbenzimidazole in the cytosol. alpha-ribazole 5-phosphate phosphatase (EC 3.1.3.73), encoded by 709991.5.peg.2637.
- Co2+ + sirohydrochlorin => cobalt-precorrin 2 + proton in the cytosol. sirohydrochlorin cobaltochelatase, irreversible, encoded by 709991.5.peg.2593.
- S-Adenosyl-L-methionine + cobalt-precorrin 2 => S-Adenosyl-L-homocysteine + cobalt-precorrin 3 + proton in the cytosol. precorrin-2 C20-methyltransferase (EC 2.1.1.151), encoded by 709991.5.peg.2569.
- S-Adenosyl-L-methionine + cobalt-precorrin 3 => S-Adenosyl-L-homocysteine + cobalt-precorrin 4 in the cytosol. precorrin-3B C17-methyltransferase (EC 2.1.1.131), encoded by 709991.5.peg.2590.
- S-Adenosyl-L-methionine + cobalt-precorrin 4 => S-Adenosyl-L-homocysteine + cobalt-precorrin 5 + proton in the cytosol. precorrin-4 C11-methyltransferase (EC 2.1.1.133), encoded by 709991.5.peg.2585.
- S-Adenosyl-L-methionine + cobalt-precorrin 5 + Water => acetaldehyde + S-Adenosyl-L-homocysteine + cobalt-precorrin 6 + proton in the cytosol. precorrin-5 C1-methyltransferase (EC 2.1.1.-), encoded by 709991.5.peg.2585.
- cobalt-precorrin 6 + proton + Nicotinamide adenine dinucleotide phosphate - reduced => cobalt-dihydro-precorrin 6 + Nicotinamide adenine dinucleotide phosphate in the cytosol. precorrin-6A reductase (EC 1.3.1.54), encoded by 709991.5.peg.2583.
- 2 S-Adenosyl-L-methionine + cobalt-dihydro-precorrin 6 => 2 S-Adenosyl-L-homocysteine + carbon dioxide + cobalt-precorrin 8 + proton in the cytosol. precorrin-6Y C5,15-methyltransferase (decarboxylating) (EC 2.1.1.132), encoded by 709991.5.peg.2588.
- cobalt-precorrin 8 <=> Cobyrinate in the cytosol. precorrin-8X methylmutase (EC 5.4.99.60), encoded by 709991.5.peg.2590.
- 2 ATP + Cobyrinate + 2 L-glutamine + Water => 2 ADP + Cob(II)yrinate a,c diamide + 2 L-glutamate(1-) + proton + Diphosphate in the cytosol. Cob(II)yrinate a,c-diamide synthase (glutamine-hydrolysing), encoded by 709991.5.peg.2614.
- proton + L-Threonine O-3-phosphate => D-1-Aminopropan-2-ol O-phosphate + carbon dioxide in the cytosol. threonine-phosphate decarboxylase, encoded by 709991.5.peg.2616.